One subsystem of SRR9220028.asm1 (Gibbons-Lab/2021_microbiome_course_data), a genome-scale metabolic model of an organism or community that the file does not name: 3 reactions and 2 genes.
The model file names no subsystems; reactions are grouped by the subsystem or pathway that their identifiers have in BiGG, VMH, KEGG or MetaCyc, so a group may be only a fragment of its pathway.

- H2O [cytosol] + 4 UDPglucose [cytosol] => Cellulose (n=4 repeating units) [periplasm] + 4 H+ [cytosol] + 4 UDP [cytosol]. Cellulose synthase  UDP forming, encoded by k141_20_94.
- Cellulose (n=4 repeating units) + H2O => 2 Cellobiose in the periplasm. Endo 1 4 D glucanase cellolose, no gene assigned.
- Cellobiose + H2O => 2 D-Glucose in the periplasm. Beta glucosidase  periplasmic, encoded by k141_11_55.

Subsystem: Cell Envelope Biosynthesis, Cellulose Metabolism